B_producta (DriesClose/Validation-PaRMMoSaHN): thioredoxin pathway
Organism: an organism or community that the file does not name
3 reactions and 4 genes.

- H+ + NADPH + trdox -> NADP + trdrd in the cytosol. NADPH:oxidized-thioredoxin oxidoreductase (EC 1.8.1.9, 1.6.4.5), encoded by OCPOBL_08700 or OCPOBL_11410 or OCPOBL_17645 or OCPOBL_21175.
- NADPH + S-Glutathionyl-L-cysteine -> GSH + NADP + L-Cysteine in the cytosol. L-cysteine,glutathione:NADP+ oxidoreductase (disulfide-forming) (EC 1.8.1.9, 1.6.4.5), encoded by OCPOBL_08700 or OCPOBL_11410 or OCPOBL_17645 or OCPOBL_21175.
- 2 H+ + 2 NADPH + Methylselenic acid -> 2 H2O + 2 NADP + Methaneselenol in the cytosol. methaneselenol:NADP+ oxidoreductase (EC 1.8.1.9, 1.6.4.5), encoded by OCPOBL_08700 or OCPOBL_11410 or OCPOBL_17645 or OCPOBL_21175.